AGORA2 Helicobacter pylori Hp P 3b: Miscellaneous
Organism: Helicobacter pylori Hp P 3b
10 reactions and 18 genes.
Reactions are grouped by the subsystem they have in other AGORA2 strains.

1. Amide hydrolase
   Amide + Water <-> R total + Ammonium  (cytoplasm)
   Genes: AYS51_RS04060

2. cyclic 2,3-diphosphoglycerate synthase
   2,3-bisphosphonato-D-glycerate(5-) + ATP + proton <-> ADP + Cyclic 2,3-bisphospho-D-glycerate + hydrogenphosphate  (cytoplasm)
   Genes: AYS51_RS02080

3. D-Glyceraldehyde 3-phosphate phosphatase
   L-arginine + Glyceraldehyde 3-phosphate <-> proton + L-N2-(2-Carboxyethyl)arginine + hydrogenphosphate  (cytoplasm)
   Genes: WP_000346475.1 or AYS51_RS03070

4. Carboxylic Acid Dissociation, EC 4.2.1.1
   Carbon dioxide + Water <-> proton + Bicarbonate  (cytoplasm)
   Genes: WP_001907554.1 or AYS51_RS07845 or WP_000642994.1 or AYS51_RS05770 or WP_000650171.1

5. S-Adenosyl-L-Methionine:tRNA Guanine N7-Methyltransferase;, EC 2.1.1.33
   tRNA-Containing-N7-Methylguanine + S-Adenosyl-L-homocysteine + proton <-> tRNA-Guanine + S-Adenosyl-L-methionine  (cytoplasm)
   Genes: WP_000049817.1 or WP_025446214.1 or WP_001050908.1

6. alcohol:NAD+ oxidoreductase
   2-Hydroxymethylnaphthalene + Nicotinamide adenine dinucleotide <-> 2-Naphthaldehyde + proton + Nicotinamide adenine dinucleotide - reduced  (cytoplasm)
   Genes: AYS51_RS07490 or AYS51_RS03375

7. alcohol:NAD+ oxidoreductase
   1-Hydroxymethylnaphthalene + Nicotinamide adenine dinucleotide <-> 1-Naphthaldehyde + proton + Nicotinamide adenine dinucleotide - reduced  (cytoplasm)
   Genes: AYS51_RS07490 or AYS51_RS03375

8. primary_alcohol:NAD+ oxidoreductase
   Primary alcohol + Nicotinamide adenine dinucleotide <-> Aldehyde + proton + Nicotinamide adenine dinucleotide - reduced  (cytoplasm)
   Genes: AYS51_RS03375 or AYS51_RS07490

9. Peroxidase (Multiple Substrates), EC 1.11.1.21, 1.11.1.6, 1.11.1.7
   Hydrogen peroxide + methanol -> formaldehyde + 2 Water  (cytoplasm)
   Genes: WP_000247331.1 or AYS51_RS04640 or AYS51_RS02245 or WP_000719602.1

10. Secondary_alcohol:NAD+ oxidoreductase
   Secondary alcohol + Nicotinamide adenine dinucleotide <-> proton + Ketone + Nicotinamide adenine dinucleotide - reduced  (cytoplasm)
   Genes: AYS51_RS03375 or AYS51_RS07490

Genes: AYS51_RS04060, AYS51_RS02080, WP_000346475.1, AYS51_RS03070, WP_001907554.1, AYS51_RS07845, WP_000642994.1, AYS51_RS05770, WP_000650171.1, WP_000049817.1, WP_025446214.1, WP_001050908.1, AYS51_RS07490, AYS51_RS03375, WP_000247331.1, AYS51_RS04640, AYS51_RS02245, WP_000719602.1